D-Amino acid metabolism - Chlamydia trachomatis L2b/UCH-1/proctitis
KEGG pathway ctl00470
Organism: Chlamydia trachomatis L2b/UCH-1/proctitis (Prokaryotes > Bacteria > Chlamydiota > Chlamydia)
Projected from a reference pathway through KEGG orthologs, so not all of it need apply to this organism.
Class: Metabolism > Metabolism of other amino acids

## Reactions
  D-Alanine => D-Alanyl-D-alanine. ATP + 2 D-Alanine <=> ADP + Orthophosphate + D-Alanyl-D-alanine (R01150, EC 6.3.2.4). Catalysed by D-alanine-D-alanine ligase: murC (CTLon_0131).
  D-Glutamate => UDP-N-acetylmuramoyl-L-alanyl-D-glutamate. ATP + UDP-N-acetylmuramoyl-L-alanine + D-Glutamate <=> ADP + Orthophosphate + UDP-N-acetylmuramoyl-L-alanyl-D-glutamate (R02783, EC 6.3.2.9). Catalysed by UDP-N-acetylmuramoylalanine--D-glutamate ligase: murD (CTLon_0127).
  LL-2,6-Diaminoheptanedioate <=> meso-2,6-Diaminoheptanedioate (R02735, EC 5.1.1.7). Catalysed by diaminopimelate epimerase: dapF (CTLon_0685).
